One subsystem of BOFsensitivity_Pt (jdtibochab/sensitivityAnalysis), a genome-scale metabolic model of Phaeodactylum tricornutum CCAP 1055/1: 11 reactions and 13 genes.

reaction | equation | compartment | EC | gene rule | PMID
GDP-mannose 3,5 epimerase | GDP-D-mannose <=> GDP-L-galactose | cytosol | - | PHATRDRAFT_45434 | -
GDP-L-galactose phosphorylase | Phosphate + GDP-L-galactose <=> H+ + GDP + Alpha-D-Galactose 1-phosphate | cytosol | - | Phatr_1413_bd | -
Galactose-1-phosphate phosphatase | H2O + Alpha-D-Galactose 1-phosphate => Phosphate + L-Galactose | cytosol | - | PHATRDRAFT_18323 | -
Galactose dehydrogenase | Nicotinamide adenine dinucleotide + L-Galactose => H+ + Nicotinamide adenine dinucleotide - reduced + L-Galactono-1,4-lactone | cytosol | - | Phatr3_EG00928 | -
L-galactono-1,4-lactone dehydrogenase | 2 Ferricytochrome c C42H52FeN8O6S2 + L-Galactono-1,4-lactone => 3 H+ + 2 Ferrocytochrome c C42H53FeN8O6S2 + L-Ascorbate | mitochondrion | - | PHATRDRAFT_23292 | -
Ascorbate peroxidase | H+ + Hydrogen peroxide + L-Ascorbate => 2 H2O + Dehydroascorbate | mitochondrion | - | PHATRDRAFT_47395 | -
Dehydroascorbate oxidoreductase | 2 Reduced glutathione + Dehydroascorbate => H+ + L-Ascorbate + Oxidized glutathione | mitochondrion | - | PHATRDRAFT_39711 | -
Ascorbate peroxidase | H+ + Hydrogen peroxide + L-Ascorbate => 2 H2O + Dehydroascorbate | cytosol | - | APX1 [PHATRDRAFT_54731] | -
Dehydroascorbate oxidoreductase | 2 Reduced glutathione + Dehydroascorbate => H+ + L-Ascorbate + Oxidized glutathione | cytosol | - | PHATRDRAFT_46880 or PHATRDRAFT_34976 or PHATRDRAFT_37658 or PHATRDRAFT_36641 | -
Ascorbate peroxidase | H+ + Hydrogen peroxide + L-Ascorbate => 2 H2O + Dehydroascorbate | chloroplast | - | PHATRDRAFT_47395 | -
Dehydroascorbate oxidoreductase | 2 Reduced glutathione + Dehydroascorbate => H+ + L-Ascorbate + Oxidized glutathione | chloroplast | - | PHATRDRAFT_35579 | -

Subsystem: Ascorbate metabolism